One subsystem of AGORA2 Escherichia coli KTE23, a genome-scale metabolic model of Escherichia coli KTE23, version 2.01: 21 reactions and 15 genes.

1. adenosylcobinamide-phosphate synthase, EC 6.3.1.10
   adenosyl-cobyric acid + 1-Aminopropan-2-ol + ATP -> Adenosyl cobinamide + ADP + proton + hydrogenphosphate  (cytosol)
   Genes: 1169342.3.1591.peg

2. Adenosyl cobinamide kinase, EC 2.7.1.156
   Adenosyl cobinamide + ATP -> Adenosyl cobinamide phosphate + ADP + proton  (cytosol)
   Genes: WEE_RS10855 or (WP_001523939.1 or WEE_RS20230)

3. Adenosyl cobinamide phosphate guanyltransferase, EC 2.7.1.156
   Adenosyl cobinamide phosphate + GTP + proton -> Adenosine-GDP-cobinamide + Diphosphate  (cytosol)
   Genes: 1169342.3.2492_35.peg

4. Adenosylcobalamin 5-phosphate synthase, EC 3.1.3.73
   Adenosine-GDP-cobinamide + N1-(alpha-D-ribosyl)-5,6-dimethylbenzimidazole -> Adenosylcobalamin + GMP + proton  (cytosol)
   Genes: 1169342.3.2491_37.peg

5. cob(I)alamin adenosyltransferase, EC 2.5.1.17
   ATP + Cob(I)alamin + proton <-> Adenosylcobalamin + triphosphate(5-)  (cytosol)

6. Cobinamide adenyltransferase, EC 2.5.1.17
   ATP + Cobinamide + proton <-> Adenosyl cobinamide + triphosphate(5-)  (cytosol)
   Genes: WEE_RS14065

7. Adenosyl cobinamide kinase (GTP), EC 2.7.1.156
   Adenosyl cobinamide + GTP -> Adenosyl cobinamide phosphate + GDP + proton  (cytosol)
   Genes: WEE_RS10855 or (WP_001523939.1 or WEE_RS20230)

8. adenosylcobinamide-phosphate synthase, EC 6.3.1.10
   adenosyl-cobyric acid + D-1-Aminopropan-2-ol O-phosphate + ATP -> Adenosyl cobinamide phosphate + ADP + proton + hydrogenphosphate  (cytosol)
   Genes: 1169342.3.1591.peg

9. NADH cobIIalamin oxidoreductase, EC 1.16.1.4
   2 Cob(I)alamin + proton + Nicotinamide adenine dinucleotide <-> 2 Cob(II)alamin + Nicotinamide adenine dinucleotide - reduced  (cytosol)
   Genes: WEE_RS10760

10. precorrin-4 C11-methyltransferase, EC 2.1.1.133
   S-Adenosyl-L-methionine + cobalt-precorrin 4 -> S-Adenosyl-L-homocysteine + cobalt-precorrin 5 + proton  (cytosol)

11. S adenosyl L methionine precorrin 1 C methyltransferase
   S-Adenosyl-L-methionine + Precorrin 1 <-> S-Adenosyl-L-homocysteine + dihydrosirohydrochlorin  (cytosol)
   Genes: WEE_RS03930

12. S adenosyl L methionine uroporphyrinogen III C methyltransferase
   S-Adenosyl-L-methionine + Uroporphyrinogen III <-> S-Adenosyl-L-homocysteine + proton + Precorrin 1  (cytosol)
   Genes: WEE_RS03930

13. sirohydrochlorin dehydrogenase (NAD), EC 1.3.1.76, 2.1.1.107
   dihydrosirohydrochlorin + Nicotinamide adenine dinucleotide -> proton + Nicotinamide adenine dinucleotide - reduced + sirohydrochlorin  (cytosol)
   Genes: 1169342.3.3910_1_2.peg or 1169342.3.3910_1_2.peg

14. sirohydrochlorin ferrochelatase, EC 2.1.1.107, 1.3.1.76, 4.99.1.4
   Fe2+ + sirohydrochlorin -> 3 proton + Siroheme  (cytosol)
   Genes: WEE_RS03930

15. precorrin-5 C1-methyltransferase, EC 2.1.1.-
   S-Adenosyl-L-methionine + cobalt-precorrin 5 + Water -> Acetaldehyde + S-Adenosyl-L-homocysteine + cobalt-precorrin 6 + proton  (cytosol)

16. Oxygen Independent coproporphyrinogen-III oxidase, EC 1.3.99.22
   2 S-Adenosyl-L-methionine + Coproporphyrinogen III -> 2 Carbon dioxide + 2 5-Deoxyadenosine + 2 L-methionine + Protoporphyrinogen IX  (cytosol)
   Genes: WEE_RS01215

17. protoporphyrinogen oxidase (anaerobic), EC 1.3.3.4
   3 Fumarate + Protoporphyrinogen IX -> Protoporphyrin + 3 Succinate  (cytosol)
   Genes: WEE_RS01300

18. cob(II)yrinic acid a,c-diamide reductase, EC 1.16.8.1
   2 Cob(II)yrinate a,c diamide + Nicotinamide adenine dinucleotide - reduced -> 2 Cob(I)yrinate a,c diamide + proton + Nicotinamide adenine dinucleotide  (cytosol)

19. cob(I)yrinic acid a,c-diamide adenosyltransferase, EC 2.5.1.17
   ATP + Cob(I)yrinate a,c diamide + proton -> Adenosyl cobyrinate diamide + triphosphate(5-)  (cytosol)
   Genes: 1169342.3.1811_29.peg or 1169342.3.2509_30.peg

20. L threonine kinase, EC 2.7.1.177
   ATP + L-threonine -> ADP + proton + L-Threonine O-3-phosphate  (cytosol)

21. alpha-ribazole 5-phosphate phosphatase, EC 3.1.3.-
   N1-(5-Phospho-alpha-D-ribosyl)-5,6-dimethylbenzimidazole + Water -> hydrogenphosphate + N1-(alpha-D-ribosyl)-5,6-dimethylbenzimidazole  (cytosol)
   Genes: WEE_RS17415

Subsystem: Vitamin B12 metabolism